A KEGG organism pathway
Organism: Shewanella sp. MR-4 (Prokaryotes > Bacteria > other Gammaproteobacteria > Shewanella)
Projected from a reference pathway through KEGG orthologs, so not all of it need apply to this organism.

[Reactions]
Phosphatidylcholine <=> Arachidonate. Phosphatidylcholine + H2O <=> 1-Acyl-sn-glycero-3-phosphocholine + Arachidonate (R01317, EC 3.1.1.4). Catalysed by phospholipase A1/A2: Shewmr4_3074.
Leukotriene A4 => Leukotriene B4. Leukotriene A4 + H2O <=> Leukotriene B4 (R03057, EC 3.3.2.6). Catalysed by leukotriene-A4 hydrolase: Shewmr4_2267, Shewmr4_2706.

The pathway described above: Arachidonic acid metabolism - Shewanella sp. MR-4
KEGG pathway she00590
Class: Metabolism > Lipid metabolism
